One subsystem of AGORA 1.03 Pseudomonas monteilii NBRC 103158 = DSM 14164, a genome-scale metabolic model of Pseudomonas monteilii NBRC 103158 = DSM 14164: 13 reactions and 14 genes.

reaction | equation | compartment | EC | gene rule | PMID
5aizc decarboxylase | 5-amino-1-(5-phospho-D-ribosyl)imidazole-4-carboxylate + H+ => 5-amino-1-(5-phospho-D-ribosyl)imidazole + CO2 | cytosol | - | (g.242449.CDS.2971 and g.242449.CDS.3644) or g.242449.CDS.3644 or g.242449.CDS.2971 | -
Adenosine Deaminase | Adenosine + H2O + H+ => Inosine + Ammonium | cytosol | 3.5.4.4 | g.242449.CDS.3142 | -
Purine-Nucleoside Phosphorylase (Inosine) | Inosine + phosphate <=> Hypoxanthine + alpha-D-Ribose 1-phosphate | cytosol | 2.4.2.1, 2.4.2.15 | g.242449.CDS.866 | -
Purine-Nucleoside Phosphorylase (Deoxyinosine) | Deoxyinosine + phosphate <=> 2-Deoxy-D-ribose 1-phosphate + Hypoxanthine | cytosol | 2.4.2.1, 2.4.2.4 | g.242449.CDS.866 | -
Purine-Nucleoside Phosphorylase (Deoxyadenosine) | 2-deoxyadenosine + phosphate <=> 2-Deoxy-D-ribose 1-phosphate + Adenine | cytosol | 2.4.2.1 | g.242449.CDS.866 | -
Purine-Nucleoside Phosphorylase (Deoxyguanosine) | Deoxyguanosine + phosphate <=> 2-Deoxy-D-ribose 1-phosphate + Guanine | cytosol | 2.4.2.1, 2.4.2.4 | g.242449.CDS.866 | -
Guanine Deaminase | Guanine + H2O + H+ => Ammonium + Xanthine | cytosol | 3.5.4.3 | g.242449.CDS.2957 or g.242449.CDS.3142 | -
xanthine phosphoribosyltransferase | 5-Phospho-alpha-D-ribose 1-diphosphate + Xanthine => Diphosphate + Xanthosine 5-phosphate | cytosol | 2.4.2.22, 2.4.2.8 | g.242449.CDS.4237 or g.242449.CDS.3139 | -
Xanthine:NAD+ Oxidoreductase | H2O + NAD+ + Xanthine => H+ + NADH + Urate | cytosol | - | g.242449.CDS.1630 or (g.242449.CDS.3474 and g.242449.CDS.3650 and g.242449.CDS.3650) | -
Purine-Nucleoside Phosphorylase (Guanosine) | Guanosine + phosphate <=> Guanine + alpha-D-Ribose 1-phosphate | cytosol | 2.4.2.1, 2.4.2.15 | g.242449.CDS.866 | -
adenosine hydrolase | Adenosine + H2O => Adenine + D-ribose | cytosol | 3.2.2.1, 3.2.2.7, 3.2.2.8 | g.242449.CDS.3397 or g.242449.CDS.483 | -
5-Nucleotidase (IMP) | H2O + IMP => Inosine + phosphate | cytosol | 3.1.3.5, 3.1.3.99 | g.242449.CDS.5060 | -
Ureidoglycine aminohydrolase | H2O + Ureidoglycine <=> Ammonium + (-)-Ureidoglycolate | cytosol | - | g.242449.CDS.4528 | -

Subsystem: Purine catabolism